poly(ribitol phosphate) wall teichoic acid biosynthesis II (S. aureus) in an organism or community that the file does not name
Subsystem of filtered-Reactions.tbl (DriesClose/Validation-PaRMMoSaHN), a genome-scale metabolic model of an organism or community that the file does not name. It holds 4 reactions and 2 genes.

1. UDP-N-acetyl-D-glucosamine 2-epimerase, EC 5.1.3.14
   H2O + UDP-N-acetylglucosamine → UDP + N-Acetyl-D-mannosamine  (cytosol)
   Genes: MAHDIM_07225
   KEGG R00414; MetaNetX MNXR105025

2. UDP-N-acetyl-D-glucosamine 2-epimerase, EC 5.1.3.14
   UDP-N-acetylglucosamine ⇌ UDP-N-acetyl-D-mannosamine  (cytosol)
   Genes: MAHDIM_07225
   MetaNetX MNXR105024

3. N-acetyl-D-mannosamine N-acetylmannosaminohydrolase, EC 5.1.3.14
   H2O + UDP-N-acetyl-D-mannosamine → UDP + N-Acetyl-D-mannosamine  (cytosol)
   Genes: MAHDIM_07225
   MetaNetX MNXR107680

4. UDP-N-acetyl-D-glucosamine:undecaprenyl-phosphate N-acetyl-D-glucosamine phosphotransferase, EC 2.7.8.33
   UDP-N-acetylglucosamine + Undecaprenylphosphate ⇌ UMP + Undecaprenyl diphospho N-acetyl-glucosamine  (cytosol)
   Genes: MAHDIM_10180